A KEGG organism pathway
Organism: Staphylococcus aureus subsp. aureus HO 5096 0412 (MRSA) (Prokaryotes > Bacteria > Bacilli > Staphylococcus)
The steps and any description are KEGG's general ones. This genome's genes are matched to them by orthology.

Reactions
- UDP-N-acetyl-alpha-D-glucosamine => UDP-N-acetyl-3-(1-carboxyvinyl)-D-glucosamine. Phosphoenolpyruvate + UDP-N-acetyl-alpha-D-glucosamine <=> UDP-N-acetyl-3-(1-carboxyvinyl)-D-glucosamine + Orthophosphate (R00660, EC 2.5.1.7). Catalysed by UDP-N-acetylglucosamine 1-carboxyvinyltransferase: murA1 (SAEMRSA15_20080), murA2 (SAEMRSA15_20320).
- UDP-N-acetyl-3-(1-carboxyvinyl)-D-glucosamine => UDP-N-acetylmuramate. UDP-N-acetylmuramate + NAD+ <=> UDP-N-acetyl-3-(1-carboxyvinyl)-D-glucosamine + NADH + H+ (R03191, EC 1.3.1.98). Catalysed by UDP-N-acetylmuramate dehydrogenase: murB (SAEMRSA15_06640).
- UDP-N-acetylmuramate => UDP-N-acetylmuramoyl-L-alanine. ATP + UDP-N-acetylmuramate + L-Alanine <=> ADP + Orthophosphate + UDP-N-acetylmuramoyl-L-alanine (R03193, EC 6.3.2.8). Catalysed by UDP-N-acetylmuramate--alanine ligase: murC (SAEMRSA15_16480).
- UDP-N-acetylmuramoyl-L-alanine => UDP-N-acetylmuramoyl-L-alanyl-D-glutamate. ATP + UDP-N-acetylmuramoyl-L-alanine + D-Glutamate <=> ADP + Orthophosphate + UDP-N-acetylmuramoyl-L-alanyl-D-glutamate (R02783, EC 6.3.2.9). Catalysed by UDP-N-acetylmuramoylalanine--D-glutamate ligase: murD (SAEMRSA15_10160).
- UDP-N-acetylmuramoyl-L-alanyl-D-glutamate => UDP-N-acetylmuramoyl-L-alanyl-gamma-D-glutamyl-L-lysine. ATP + UDP-N-acetylmuramoyl-L-alanyl-D-glutamate + L-Lysine <=> ADP + Orthophosphate + UDP-N-acetylmuramoyl-L-alanyl-gamma-D-glutamyl-L-lysine (R02786, EC 6.3.2.7). Catalysed by UDP-N-acetylmuramoyl-L-alanyl-D-glutamate-L-lysine ligase: murE (SAEMRSA15_08480).
- UDP-N-acetylmuramoyl-L-alanyl-gamma-D-glutamyl-L-lysine + D-Alanyl-D-alanine => UDPMurNAc(oyl-L-Ala-D-gamma-Glu-L-Lys-D-Ala-D-Ala). ATP + UDP-N-acetylmuramoyl-L-alanyl-gamma-D-glutamyl-L-lysine + D-Alanyl-D-alanine <=> ADP + Orthophosphate + UDPMurNAc(oyl-L-Ala-D-gamma-Glu-L-Lys-D-Ala-D-Ala) (R04573, EC 6.3.2.10). Catalysed by UDP-N-acetylmuramoyl-tripeptide--D-alanyl-D-alanine ligase: SAEMRSA15_19910.
- UDPMurNAc(oyl-L-Ala-D-gamma-Glu-L-Lys-D-Ala-D-Ala) + di-trans,poly-cis-Undecaprenyl phosphate => MurAc(oyl-L-Ala-D-gamma-Glu-L-Lys-D-Ala-D-Ala)-diphospho-undecaprenol. UDPMurNAc(oyl-L-Ala-D-gamma-Glu-L-Lys-D-Ala-D-Ala) + di-trans,poly-cis-Undecaprenyl phosphate <=> UMP + MurAc(oyl-L-Ala-D-gamma-Glu-L-Lys-D-Ala-D-Ala)-diphospho-undecaprenol (R05629, EC 2.7.8.13). Catalysed by phospho-N-acetylmuramoyl-pentapeptide-transferase: mraY (SAEMRSA15_10150).
- MurAc(oyl-L-Ala-D-gamma-Glu-L-Lys-D-Ala-D-Ala)-diphospho-undecaprenol => Undecaprenyl-diphospho-N-acetylmuramoyl-(N-acetylglucosamine)-L-alanyl-gamma-D-glutamyl-L-lysyl-D-alanyl-D-alanine. MurAc(oyl-L-Ala-D-gamma-Glu-L-Lys-D-Ala-D-Ala)-diphospho-undecaprenol + UDP-N-acetyl-alpha-D-glucosamine <=> Undecaprenyl-diphospho-N-acetylmuramoyl-(N-acetylglucosamine)-L-alanyl-gamma-D-glutamyl-L-lysyl-D-alanyl-D-alanine + UDP (R05662, EC 2.4.1.227). Catalysed by UDP-N-acetylglucosamine--N-acetylmuramyl-(pentapeptide) pyrophosphoryl-undecaprenol N-acetylglucosamine transferase: murG (SAEMRSA15_12810).
- Undecaprenyl-diphospho-N-acetylmuramoyl-(N-acetylglucosamine)-L-alanyl-gamma-D-glutamyl-L-lysyl-D-alanyl-D-alanine => Undecaprenyl-diphospho-N-acetylmuramoyl-(N-acetylglucosamine)-L-alanyl-D-isoglutaminyl-L-lysyl-D-alanyl-D-alanine. ATP + Undecaprenyl-diphospho-N-acetylmuramoyl-(N-acetylglucosamine)-L-alanyl-gamma-D-glutamyl-L-lysyl-D-alanyl-D-alanine + Ammonia <=> ADP + Orthophosphate + Undecaprenyl-diphospho-N-acetylmuramoyl-(N-acetylglucosamine)-L-alanyl-D-isoglutaminyl-L-lysyl-D-alanyl-D-alanine (R05030, EC 6.3.5.13). Catalysed by lipid II isoglutaminyl synthase (glutamine-hydrolysing): SAEMRSA15_17980; lipid II isoglutaminyl synthase (glutamine-hydrolysing): SAEMRSA15_17990.
- Undecaprenyl-diphospho-N-acetylmuramoyl-(N-acetylglucosamine)-L-alanyl-D-isoglutaminyl-L-lysyl-D-alanyl-D-alanine => Undecaprenyl-diphospho-N-acetylmuramoyl-(N-acetylglucosamine)-L-alanyl-D-isoglutaminyl-L-lysyl-(glycyl)-D-alanyl-D-alanine. Glycyl-tRNA(Gly) + Undecaprenyl-diphospho-N-acetylmuramoyl-(N-acetylglucosamine)-L-alanyl-D-isoglutaminyl-L-lysyl-D-alanyl-D-alanine <=> tRNA(Gly) + Undecaprenyl-diphospho-N-acetylmuramoyl-(N-acetylglucosamine)-L-alanyl-D-isoglutaminyl-L-lysyl-(glycyl)-D-alanyl-D-alanine (R08776, EC 2.3.2.16). Catalysed by peptidoglycan pentaglycine glycine transferase (the first glycine): fmhB (SAEMRSA15_21600).
- Undecaprenyl-diphospho-N-acetylmuramoyl-(N-acetylglucosamine)-L-alanyl-D-isoglutaminyl-L-lysyl-(glycyl)-D-alanyl-D-alanine => Undecaprenyl-diphospho-N-acetylmuramoyl-(N-acetylglucosamine)-L-alanyl-D-isoglutaminyl-L-lysyl-(glycyl)3-D-alanyl-D-alanine. 2 Glycyl-tRNA(Gly) + Undecaprenyl-diphospho-N-acetylmuramoyl-(N-acetylglucosamine)-L-alanyl-D-isoglutaminyl-L-lysyl-(glycyl)-D-alanyl-D-alanine <=> 2 tRNA(Gly) + Undecaprenyl-diphospho-N-acetylmuramoyl-(N-acetylglucosamine)-L-alanyl-D-isoglutaminyl-L-lysyl-(glycyl)3-D-alanyl-D-alanine (R08777, EC 2.3.2.17). Catalysed by peptidoglycan pentaglycine glycine transferase (the second and third glycine): femA (SAEMRSA15_12220).
- Undecaprenyl-diphospho-N-acetylmuramoyl-(N-acetylglucosamine)-L-alanyl-D-isoglutaminyl-L-lysyl-(glycyl)3-D-alanyl-D-alanine => Undecaprenyl-diphospho-N-acetylmuramoyl-(N-acetylglucosamine)-L-alanyl-D-isoglutaminyl-L-lysyl-(glycyl)5-D-alanyl-D-alanine. 2 Glycyl-tRNA(Gly) + Undecaprenyl-diphospho-N-acetylmuramoyl-(N-acetylglucosamine)-L-alanyl-D-isoglutaminyl-L-lysyl-(glycyl)3-D-alanyl-D-alanine <=> 2 tRNA(Gly) + Undecaprenyl-diphospho-N-acetylmuramoyl-(N-acetylglucosamine)-L-alanyl-D-isoglutaminyl-L-lysyl-(glycyl)5-D-alanyl-D-alanine (R08778, EC 2.3.2.18). Catalysed by peptidoglycan pentaglycine glycine transferase (the fourth and fifth glycine): femB (SAEMRSA15_12230).
- UDP-N-acetylmuramoyl-L-alanyl-gamma-D-glutamyl-meso-2,6-diaminopimelate + D-Alanyl-D-alanine => UDP-N-acetylmuramoyl-L-alanyl-D-glutamyl-6-carboxy-L-lysyl-D-alanyl-D-alanine. ATP + UDP-N-acetylmuramoyl-L-alanyl-gamma-D-glutamyl-meso-2,6-diaminopimelate + D-Alanyl-D-alanine <=> ADP + Orthophosphate + UDP-N-acetylmuramoyl-L-alanyl-D-glutamyl-6-carboxy-L-lysyl-D-alanyl-D-alanine (R04617, EC 6.3.2.10). Catalysed by UDP-N-acetylmuramoyl-tripeptide--D-alanyl-D-alanine ligase: SAEMRSA15_19910.
- UDP-N-acetylmuramoyl-L-alanyl-D-glutamyl-6-carboxy-L-lysyl-D-alanyl-D-alanine + di-trans,poly-cis-Undecaprenyl phosphate => Undecaprenyl-diphospho-N-acetylmuramoyl-L-alanyl-D-glutamyl-meso-2,6-diaminopimeloyl-D-alanyl-D-alanine. UDP-N-acetylmuramoyl-L-alanyl-D-glutamyl-6-carboxy-L-lysyl-D-alanyl-D-alanine + di-trans,poly-cis-Undecaprenyl phosphate <=> UMP + Undecaprenyl-diphospho-N-acetylmuramoyl-L-alanyl-D-glutamyl-meso-2,6-diaminopimeloyl-D-alanyl-D-alanine (R05630, EC 2.7.8.13). Catalysed by phospho-N-acetylmuramoyl-pentapeptide-transferase: mraY.
- Undecaprenyl-diphospho-N-acetylmuramoyl-L-alanyl-D-glutamyl-meso-2,6-diaminopimeloyl-D-alanyl-D-alanine => Undecaprenyl-diphospho-N-acetylmuramoyl-(N-acetylglucosamine)-L-alanyl-D-glutamyl-meso-2,6-diaminopimeloyl-D-alanyl-D-alanine. Undecaprenyl-diphospho-N-acetylmuramoyl-L-alanyl-D-glutamyl-meso-2,6-diaminopimeloyl-D-alanyl-D-alanine + UDP-N-acetyl-alpha-D-glucosamine <=> Undecaprenyl-diphospho-N-acetylmuramoyl-(N-acetylglucosamine)-L-alanyl-D-glutamyl-meso-2,6-diaminopimeloyl-D-alanyl-D-alanine + UDP (R05032, EC 2.4.1.227). Catalysed by UDP-N-acetylglucosamine--N-acetylmuramyl-(pentapeptide) pyrophosphoryl-undecaprenol N-acetylglucosamine transferase: murG.
- UDP-N-acetyl-3-(1-carboxyvinyl)-D-glucosamine => UDP-N-acetylmuramate. UDP-N-acetylmuramate + NADP+ <=> UDP-N-acetyl-3-(1-carboxyvinyl)-D-glucosamine + NADPH + H+ (R03192, EC 1.3.1.98). Catalysed by UDP-N-acetylmuramate dehydrogenase: murB.
- D-Alanine <=> D-Alanyl-D-alanine. ATP + 2 D-Alanine <=> ADP + Orthophosphate + D-Alanyl-D-alanine (R01150, EC 6.3.2.4). Catalysed by D-alanine-D-alanine ligase: SAEMRSA15_19920.
- di-trans,poly-cis-Undecaprenol => di-trans,poly-cis-Undecaprenyl phosphate. ATP + di-trans,poly-cis-Undecaprenol <=> ADP + di-trans,poly-cis-Undecaprenyl phosphate (R05626, EC 2.7.1.66). Catalysed by undecaprenol kinase: SAEMRSA15_14890.
- trans,trans-Farnesyl diphosphate => di-trans,poly-cis-Undecaprenyl diphosphate. trans,trans-Farnesyl diphosphate + 8 Isopentenyl diphosphate <=> di-trans,poly-cis-Undecaprenyl diphosphate + 8 Diphosphate (R06447, EC 2.5.1.31). Catalysed by undecaprenyl diphosphate synthase: uppS (SAEMRSA15_10930).
- di-trans,poly-cis-Undecaprenyl diphosphate => di-trans,poly-cis-Undecaprenyl phosphate. di-trans,poly-cis-Undecaprenyl diphosphate + H2O <=> di-trans,poly-cis-Undecaprenyl phosphate + Orthophosphate (R05627, EC 3.6.1.27). Catalysed by undecaprenyl-diphosphatase: bacA (SAEMRSA15_06090).

Other genes on the map
- pbp2 (SAEMRSA15_13110): penicillin-binding protein 2 [K05366; EC 2.4.99.28, 3.4.16.4]
- SAEMRSA15_09430: putative cell division protein [K03588; EC 2.4.99.28]
- SAEMRSA15_19930: putative membrane protein [K05837; EC 2.4.99.28]
- pbp4 (SAEMRSA15_05680): penicillin-binding protein 4 [K07258; EC 3.4.16.4]
- SAEMRSA15_16380: putative transglycosylase [K12551; EC 2.4.99.28]
- SAEMRSA15_17810: putative transglycosylase [K04478; EC 2.4.99.28]
- pbpA (SAEMRSA15_10140): penicillin-binding protein 1 [K12552; EC 3.4.-.-]
- pbpF (SAEMRSA15_14720): penicillin-binding protein PBP2B [K12553; EC 3.4.-.-]
- mecA (SAEMRSA15_00310): penicillin-binding protein 2 prime [K02545; EC 3.4.16.4]

This pathway is Peptidoglycan biosynthesis - Staphylococcus aureus subsp. aureus HO 5096 0412 (MRSA).
KEGG pathway sux00550
Class: Metabolism > Glycan biosynthesis and metabolism
